Cardiolipin Biosynthesis CL(12:0/i-20:0/24:0/24:0) (SMP0194806)

Organism: Homo sapiens
Category: Metabolite Pathway / Metabolic

Description
Cardiolipin (CL) is an important component of the inner mitochondrial membrane where it constitutes about 20% of the total lipid composition. It is essential for the optimal function of numerous enzymes that are involved in mitochondrial energy metabolism (Wikipedia). Cardiolipin biosynthesis occurs mainly in the mitochondria, but there also exists an alternative synthesis route for CDP-diacylglycerol that takes place in the endoplasmic reticulum. This second route may supplement this pathway. All membrane-localized enzymes are coloured dark green in the image. First, dihydroxyacetone phosphate (or glycerone phosphate) from glycolysis is used by the cytosolic enzyme glycerol-3-phosphate dehydrogenase [NAD(+)] to synthesize sn-glycerol 3-phosphate. Second, the mitochondrial outer membrane enzyme glycerol-3-phosphate acyltransferase esterifies an acyl-group to the sn-1 position of sn-glycerol 3-phosphate to form 1-acyl-sn-glycerol 3-phosphate (lysophosphatidic acid or LPA). Third, the enzyme 1-acyl-sn-glycerol-3-phosphate acyltransferase converts LPA into phosphatidic acid (PA or 1,2-diacyl-sn-glycerol 3-phosphate) by esterifying an acyl-group to the sn-2 position of the glycerol backbone. PA is then transferred to the inner mitochondrial membrane to continue cardiolipin synthesis. Fourth, magnesium-dependent phosphatidate cytidylyltransferase catalyzes the conversion of PA into CDP-diacylglycerol. Fifth, CDP-diacylglycerol--glycerol-3-phosphate 3-phosphatidyltransferase synthesizes phosphatidylglycerophosphate (PGP). Sixth, phosphatidylglycerophosphatase and protein-tyrosine phosphatase dephosphorylates PGP to form phosphatidylglycerol (PG). Last, cardiolipin synthase catalyzes the synthesis of cardiolipin by transferring a phosphatidyl group from a second CDP-diacylglycerol to PG. It requires a divalent metal cation cofactor.

Reactions among these elements
1. Dihydroxyacetone phosphate + NADH => Glycerol 3-phosphate + NAD; enzyme: Glycerol-3-phosphate dehydrogenase [NAD(+)], cytoplasmic (GPD1)
2. Lauroyl-CoA + Glycerol 3-phosphate => Coenzyme A + LysoPA(12:0/0:0); enzyme: Glycerol-3-phosphate acyltransferase (GPAM), glycerol-3-phosphate acyltransferase

Proteins
Glycerol-3-phosphate dehydrogenase [NAD(+)], cytoplasmic (GPD1, P21695); 1-Acyl-sn-glycerol-3-phosphate acyltransferase epsilon (AGPAT5, Q9NUQ2); Phosphatidate cytidylyltransferase 2 (CDS2, O95674); CDP-diacylglycerol--glycerol-3-phosphate 3-phosphatidyltransferase, mitochondrial (PGS1, Q32NB8); Phosphatidylglycerophosphatase and protein-tyrosine phosphatase 1 (PTPMT1, Q8WUK0); Cardiolipin synthase (CRLS1, Q9UJA2); Glycerol-3-phosphate acyltransferase

Genes in the diagram
GPAM

Metabolites
CDP-DG(24:0/24:0); Coenzyme A; Cytidine monophosphate; Cytidine triphosphate; Dihydroxyacetone phosphate; Glycerol 3-phosphate; Hydrogen Ion; Isoeicosanoyl-CoA; Lauroyl-CoA; LysoPA(12:0/0:0); NAD; NADH; PG(16:0/16:0); Phosphate; Pyrophosphate; Water

References
PMID 16678169, PMID 21173190, PMID 22409430, PMID 18238778, PMID 24549054, PMID 7772607, PMID 14702039, PMID 17974005